One subsystem of The Consensus Genome-Scale Metabolic Model of Yeast (hongzhonglu/digital_cell_course), a genome-scale metabolic model of Saccharomyces cerevisiae S288C: 8 reactions.

- 1-phosphatidyl-1D-myo-inositol 3-phosphate (1-16:0, 2-16:1) [vacuolar membrane] ⇌ 1-phosphatidyl-1D-myo-inositol 3-phosphate (1-16:0, 2-16:1) [Golgi membrane]. 1-phosphatidyl-1D-myo-inositol 3-phosphate (1-16:0, 2-16:1) transport, vacuolar membrane-Golgi membrane, no gene assigned.
- 1-phosphatidyl-1D-myo-inositol 3-phosphate (1-16:1, 2-16:1) [vacuolar membrane] ⇌ 1-phosphatidyl-1D-myo-inositol 3-phosphate (1-16:1, 2-16:1) [Golgi membrane]. 1-phosphatidyl-1D-myo-inositol 3-phosphate (1-16:1, 2-16:1) transport, vacuolar membrane-Golgi membrane, no gene assigned.
- 1-phosphatidyl-1D-myo-inositol 3-phosphate (1-18:0, 2-16:1) [vacuolar membrane] ⇌ 1-phosphatidyl-1D-myo-inositol 3-phosphate (1-18:0, 2-16:1) [Golgi membrane]. 1-phosphatidyl-1D-myo-inositol 3-phosphate (1-18:0, 2-16:1) transport, vacuolar membrane-Golgi membrane, no gene assigned.
- 1-phosphatidyl-1D-myo-inositol 3-phosphate (1-18:1, 2-16:1) [vacuolar membrane] ⇌ 1-phosphatidyl-1D-myo-inositol 3-phosphate (1-18:1, 2-16:1) [Golgi membrane]. 1-phosphatidyl-1D-myo-inositol 3-phosphate (1-18:1, 2-16:1) transport, vacuolar membrane-Golgi membrane, no gene assigned.
- 1-phosphatidyl-1D-myo-inositol 3-phosphate (1-16:0, 2-18:1) [vacuolar membrane] ⇌ 1-phosphatidyl-1D-myo-inositol 3-phosphate (1-16:0, 2-18:1) [Golgi membrane]. 1-phosphatidyl-1D-myo-inositol 3-phosphate (1-16:0, 2-18:1) transport, vacuolar membrane-Golgi membrane, no gene assigned.
- 1-phosphatidyl-1D-myo-inositol 3-phosphate (1-16:1, 2-18:1) [vacuolar membrane] ⇌ 1-phosphatidyl-1D-myo-inositol 3-phosphate (1-16:1, 2-18:1) [Golgi membrane]. 1-phosphatidyl-1D-myo-inositol 3-phosphate (1-16:1, 2-18:1) transport, vacuolar membrane-Golgi membrane, no gene assigned.
- 1-phosphatidyl-1D-myo-inositol 3-phosphate (1-18:0, 2-18:1) [vacuolar membrane] ⇌ 1-phosphatidyl-1D-myo-inositol 3-phosphate (1-18:0, 2-18:1) [Golgi membrane]. 1-phosphatidyl-1D-myo-inositol 3-phosphate (1-18:0, 2-18:1) transport, vacuolar membrane-Golgi membrane, no gene assigned.
- 1-phosphatidyl-1D-myo-inositol 3-phosphate (1-18:1, 2-18:1) [vacuolar membrane] ⇌ 1-phosphatidyl-1D-myo-inositol 3-phosphate (1-18:1, 2-18:1) [Golgi membrane]. 1-phosphatidyl-1D-myo-inositol 3-phosphate (1-18:1, 2-18:1) transport, vacuolar membrane-Golgi membrane, no gene assigned.

Subsystem: Transport [vm, gm]